Purine metabolism in Toxoplasma gondii ME49
Subsystem of model_Tgondii_sampler (BioSystemsUM/merlinv4_paper), a genome-scale metabolic model of Toxoplasma gondii ME49. It holds 62 reactions and 92 genes.

1. ATP + GDP <=> ADP + GTP, EC 2.7.4.6
   ATP + GDP <-> ADP + GTP  (inside)
   Genes: TGME49_269035 or TGME49_202210 or TGME49_295350
   KEGG R00330

2. GTP + Pyruvate <=> GDP + Phosphoenolpyruvate, EC 2.7.1.40
   GTP + Pyruvate <-> Phosphoenolpyruvate + GDP  (inside)
   Genes: PYKII [TGME49_299070] or PYKI [TGME49_256760]
   KEGG R00430

3. dGTP + Pyruvate <=> dGDP + Phosphoenolpyruvate, EC 2.7.1.40
   Pyruvate + dGTP <-> Phosphoenolpyruvate + dGDP  (inside)
   Genes: PYKII [TGME49_299070] or PYKI [TGME49_256760]
   KEGG R01858

4. dATP + Pyruvate <=> dADP + Phosphoenolpyruvate, EC 2.7.1.40
   dATP + Pyruvate <-> Phosphoenolpyruvate + dADP  (inside)
   Genes: PYKI [TGME49_256760] or PYKII [TGME49_299070]
   KEGG R01138

5. ATP + Pyruvate <=> ADP + Phosphoenolpyruvate, EC 2.7.1.40
   ATP + Pyruvate <-> Phosphoenolpyruvate + ADP  (inside)
   Genes: PYKII [TGME49_299070] or PYKI [TGME49_256760]
   KEGG R00200

6. ATP + dADP <=> ADP + dATP, EC 2.7.4.6
   dADP + ATP <-> ADP + dATP  (inside)
   Genes: TGME49_295350 or TGME49_230460 or TGME49_307603 or TGME49_257740 or TGME49_202210 or TGME49_269035
   KEGG R01137

7. dADP + Thioredoxin disulfide + H2O <=> Thioredoxin + ADP, EC 1.17.4.1
   H2O + dADP + Thioredoxin disulfide <-> ADP + Thioredoxin  (inside)
   Genes: TGME49_294610 or TGME49_207060 or TGME49_294640
   KEGG R02017

8. dGDP + Thioredoxin disulfide + H2O <=> GDP + Thioredoxin, EC 1.17.4.1
   H2O + dGDP + Thioredoxin disulfide <-> GDP + Thioredoxin  (inside)
   Genes: TGME49_294610 or TGME49_207060 or TGME49_294640
   KEGG R02019

9. ATP + dAMP <=> ADP + dADP, EC 2.7.4.3, 2.7.4.11
   ATP + dAMP <-> ADP + dADP  (inside)
   Genes: TGME49_233400 or TGME49_224900 or TGME49_307603 or TGME49_269050 or TGME49_288320 or TGME49_230460 or TGME49_258640 or TGME49_281970
   KEGG R01547

10. ATP + dGDP <=> ADP + dGTP, EC 2.7.4.6
   ATP + dGDP <-> ADP + dGTP  (inside)
   Genes: TGME49_202210 or TGME49_230460 or TGME49_257740 or TGME49_307603 or TGME49_269035 or TGME49_295350
   KEGG R01857

11. ATP + dGMP <=> ADP + dGDP, EC 2.7.4.8, 2.7.4.12
   dGMP + ATP <-> ADP + dGDP  (inside)
   Genes: TGME49_242730
   KEGG R02090

12. Deoxyinosine + Orthophosphate <=> Hypoxanthine + 2-Deoxy-D-ribose 1-phosphate, EC 2.4.2.1, 2.4.2.4
   Deoxyinosine + Orthophosphate <-> 2-Deoxy-D-ribose 1-phosphate + Hypoxanthine  (inside)
   Genes: PNP [TGME49_307030] or TGME49_307040
   KEGG R02748

13. IMP + Diphosphate <=> Hypoxanthine + 5-Phospho-alpha-D-ribose 1-diphosphate, EC 2.4.2.8
   Diphosphate + IMP <-> 5-Phospho-alpha-D-ribose 1-diphosphate + Hypoxanthine  (inside)
   Genes: HXGPRT [TGME49_200320]
   KEGG R01132

14. AMP + Diphosphate <=> Adenine + 5-Phospho-alpha-D-ribose 1-diphosphate, EC 2.4.2.7, 2.4.2.8
   Diphosphate + AMP <-> Adenine + 5-Phospho-alpha-D-ribose 1-diphosphate  (inside)
   Genes: HXGPRT [TGME49_200320]
   KEGG R00190

15. Xanthosine 5'-phosphate + Diphosphate <=> Xanthine + 5-Phospho-alpha-D-ribose 1-diphosphate, EC 2.4.2.8, 2.4.2.22
   Diphosphate + Xanthosine 5'-phosphate <-> Xanthine + 5-Phospho-alpha-D-ribose 1-diphosphate  (inside)
   Genes: HXGPRT [TGME49_200320] or HXGPRT [TGME49_200320]
   KEGG R02142

16. GMP + Diphosphate <=> Guanine + 5-Phospho-alpha-D-ribose 1-diphosphate, EC 2.4.2.7, 2.4.2.8, 2.4.2.22
   Diphosphate + GMP <-> Guanine + 5-Phospho-alpha-D-ribose 1-diphosphate  (inside)
   Genes: HXGPRT [TGME49_200320] or HXGPRT [TGME49_200320]
   KEGG R01229

17. ATP + D-Ribose 5-phosphate <=> AMP + 5-Phospho-alpha-D-ribose 1-diphosphate, EC 2.7.6.1
   ATP + D-Ribose 5-phosphate <-> AMP + 5-Phospho-alpha-D-ribose 1-diphosphate  (inside)
   Genes: TGME49_284580 or TGME49_220100
   KEGG R01049

18. Guanosine + Orthophosphate <=> Guanine + alpha-D-Ribose 1-phosphate, EC 2.4.2.1, 2.4.2.15
   Guanosine + Orthophosphate <-> Guanine + alpha-D-Ribose 1-phosphate  (inside)
   Genes: PNP [TGME49_307030] or TGME49_307040
   KEGG R02147

19. Deoxyguanosine + Orthophosphate <=> Guanine + 2-Deoxy-D-ribose 1-phosphate, EC 2.4.2.1, 2.4.2.4
   Orthophosphate + Deoxyguanosine <-> Guanine + 2-Deoxy-D-ribose 1-phosphate  (inside)
   Genes: PNP [TGME49_307030] or TGME49_307040
   KEGG R01969

20. Deoxyadenosine + Orthophosphate <=> Adenine + 2-Deoxy-D-ribose 1-phosphate, EC 2.4.2.1
   Deoxyadenosine + Orthophosphate <-> Adenine + 2-Deoxy-D-ribose 1-phosphate  (inside)
   Genes: PNP [TGME49_307030] or TGME49_307040
   KEGG R02557

21. Adenine + H2O <=> Hypoxanthine + Ammonia, EC 3.5.4.2
   H2O + Adenine <-> Ammonia + Hypoxanthine  (inside)
   Genes: TGME49_215480
   KEGG R01244

22. Inosine + Orthophosphate <=> Hypoxanthine + alpha-D-Ribose 1-phosphate, EC 2.4.2.1, 2.4.2.15
   Inosine + Orthophosphate <-> alpha-D-Ribose 1-phosphate + Hypoxanthine  (inside)
   Genes: TGME49_307040 or PNP [TGME49_307030]
   KEGG R01863

23. alpha-D-Ribose 1-phosphate <=> D-Ribose 5-phosphate, EC 5.4.2.7, 5.4.2.2
   alpha-D-Ribose 1-phosphate <-> D-Ribose 5-phosphate  (inside)
   Genes: GPM2 [TGME49_318580] or GPM1 [TGME49_285980] or GPM2 [TGME49_318580]
   KEGG R01057

24. ADP-ribose + H2O <=> AMP + D-Ribose 5-phosphate, EC 3.6.1.53, 3.6.1.21, 3.6.1.13
   ADP-ribose + H2O <-> AMP + D-Ribose 5-phosphate  (inside)
   Genes: TGME49_282190 or TGME49_247220
   KEGG R01054

25. Xanthosine + Orthophosphate <=> Xanthine + alpha-D-Ribose 1-phosphate, EC 2.4.2.1
   Xanthosine + Orthophosphate <-> Xanthine + alpha-D-Ribose 1-phosphate  (inside)
   Genes: PNP [TGME49_307030] or TGME49_307040
   KEGG R02297

26. Adenosine + Orthophosphate <=> Adenine + alpha-D-Ribose 1-phosphate, EC 2.4.2.1
   Adenosine + Orthophosphate <-> Adenine + alpha-D-Ribose 1-phosphate  (inside)
   Genes: PNP [TGME49_307030] or TGME49_307040
   KEGG R01561

27. GTP + H2O <=> GDP + Orthophosphate, EC 3.6.1.5, 3.6.5.6, 3.6.5.5, 3.6.5.4, 3.6.5.3, 3.6.5.2, 3.6.5.1
   H2O + GTP <-> GDP + Orthophosphate  (inside)
   Genes: TGME49_267810 or TGME49_235970 or TGME49_249170 or DRPA [TGME49_267800] or TGME49_299250 or TGME49_214770 or TGME49_307800 or TGME49_214270 or TGME49_257340
   KEGG R00335

28. P1,P3-Bis(5'-adenosyl) triphosphate + H2O <=> ADP + AMP, EC 3.6.1.29
   H2O + P1,P3-Bis(5'-adenosyl) triphosphate <-> AMP + ADP  (inside)
   Genes: TGME49_225420 or TGME49_243580
   KEGG R00187

29. GTP <=> 3',5'-Cyclic GMP + Diphosphate, EC 4.6.1.2, 4.6.1.1
   GTP <-> Diphosphate + 3',5'-Cyclic GMP  (inside)
   Genes: TGME49_247690 or TGME49_230555 or TGME49_270865 or TGME49_224190 or TGME49_261490 or TGME49_247450 or TGME49_254370 or TGME49_294930 or TGME49_289170
   KEGG R00434

30. 3',5'-Cyclic GMP + H2O <=> GMP, EC 3.1.4.17, 3.1.4.35
   H2O + 3',5'-Cyclic GMP <-> GMP  (inside)
   Genes: TGME49_318675 or TGME49_224840 or TGME49_272650 or TGME49_226755 or TGME49_202540 or TGME49_266920 or TGME49_280410 or TGME49_228500 or TGME49_233065 or TGME49_257080 or TGME49_241880 or TGME49_310520
   KEGG R01234

31. ATP + Xanthosine 5'-phosphate + Ammonia <=> AMP + Diphosphate + GMP, EC 6.3.5.2
   Xanthosine 5'-phosphate + Ammonia + ATP <-> Diphosphate + AMP + GMP  (inside)
   Genes: TGME49_230450
   KEGG R01230

32. GMP + H2O <=> Guanosine + Orthophosphate, EC 3.1.3.5
   H2O + GMP <-> Guanosine + Orthophosphate  (inside)
   Genes: TGME49_239620 or TGME49_216810
   KEGG R01227

33. ATP + GMP <=> ADP + GDP, EC 2.7.4.8
   ATP + GMP <-> ADP + GDP  (inside)
   Genes: TGME49_242730
   KEGG R00332

34. P1,P4-Bis(5'-guanosyl) tetraphosphate + H2O <=> GTP + GMP, EC 3.6.1.17
   P1,P4-Bis(5'-guanosyl) tetraphosphate + H2O <-> GTP + GMP  (inside)
   Genes: TGME49_214780
   KEGG R01232

35. GDP + H2O <=> GMP + Orthophosphate, EC 3.6.1.6, 3.6.1.5, 3.6.1.42
   H2O + GDP <-> Orthophosphate + GMP  (inside)
   Genes: TGME49_299250 or TGME49_259960 or TGME49_310810 or TGME49_307800
   KEGG R00328

36. ATP + Xanthosine 5'-phosphate + L-Glutamine + H2O <=> AMP + Diphosphate + GMP + L-Glutamate, EC 6.3.5.2
   H2O + Xanthosine 5'-phosphate + ATP + L-Glutamine <-> Diphosphate + L-Glutamate + AMP + GMP  (inside)
   Genes: TGME49_230450
   KEGG R01231

37. ATP <=> 3',5'-Cyclic AMP + Diphosphate, EC 4.6.1.1
   ATP <-> Diphosphate + 3',5'-Cyclic AMP  (inside)
   Genes: TGME49_294930 or TGME49_289170 or TGME49_270865 or TGME49_230555
   KEGG R00089

38. 3',5'-Cyclic AMP + H2O <=> AMP, EC 3.1.4.17, 3.1.4.53
   H2O + 3',5'-Cyclic AMP <-> AMP  (inside)
   Genes: TGME49_229405 or TGME49_257080 or TGME49_258508 or TGME49_220420
   KEGG R00191

39. ADP + H2O <=> AMP + Orthophosphate, EC 3.6.1.5
   H2O + ADP <-> AMP + Orthophosphate  (inside)
   Genes: TGME49_307800 or TGME49_299250
   KEGG R00122

40. P1,P4-Bis(5'-adenosyl)tetraphosphate + H2O <=> ATP + AMP, EC 3.6.1.61, 3.6.1.17
   H2O + P1,P4-Bis(5'-adenosyl)tetraphosphate <-> AMP + ATP  (inside)
   Genes: TGME49_214780
   KEGG R00184

41. ATP + dIDP <=> ADP + dITP, EC 2.7.4.6
   dIDP + ATP <-> dITP + ADP  (inside)
   Genes: TGME49_269035 or TGME49_230460 or TGME49_202210 or TGME49_257740 or TGME49_295350 or TGME49_307603
   KEGG R03530

42. 1-(5-Phospho-D-ribosyl)-5-amino-4-imidazolecarboxylate <=> Aminoimidazole ribotide + CO2, EC 4.1.1.21
   1-(5-Phospho-D-ribosyl)-5-amino-4-imidazolecarboxylate <-> Aminoimidazole ribotide + CO2  (inside)
   Genes: TGME49_240220 or TGME49_244470 or TGME49_290620 or TGME49_239050 or TGME49_225028 or TGME49_217360 or TGME49_242790 or TGME49_321410
   KEGG R04209

43. ATP + H2O <=> AMP + Diphosphate, EC 3.6.1.9, 3.6.1.8
   H2O + ATP <-> Diphosphate + AMP  (inside)
   Genes: TGME49_225810 or TGME49_202300
   KEGG R00087

44. P1,P4-Bis(5'-xanthosyl) tetraphosphate + H2O <=> XTP + Xanthosine 5'-phosphate, EC 3.6.1.17
   H2O + P1,P4-Bis(5'-xanthosyl) tetraphosphate <-> Xanthosine 5'-phosphate + XTP  (inside)
   Genes: TGME49_214780
   KEGG R02805

45. IMP + NAD+ + H2O <=> Xanthosine 5'-phosphate + NADH + H+, EC 1.1.1.205
   H2O + NAD+ + IMP <-> Xanthosine 5'-phosphate + H+ + NADH  (inside)
   Genes: IMPDH [TGME49_233110]
   KEGG R01130

46. Xanthosine 5'-phosphate + H2O <=> Xanthosine + Orthophosphate, EC 3.1.3.5
   H2O + Xanthosine 5'-phosphate <-> Xanthosine + Orthophosphate  (inside)
   Genes: TGME49_239620 or TGME49_216810
   KEGG R02719

47. ATP + H2O <=> ADP + Orthophosphate, EC 3.6.1.8, 3.6.1.5, 3.6.1.15
   H2O + ATP <-> ADP + Orthophosphate  (inside)
   Genes: TGME49_277720 or TGME49_307800 or TGME49_277240 or TGME49_278882 or TGME49_277270 or TGME49_299250 or TGME49_225290
   KEGG R00086

48. AMP + H2O <=> Adenosine + Orthophosphate, EC 3.1.3.5
   H2O + AMP <-> Adenosine + Orthophosphate  (inside)
   Genes: TGME49_216810 or TGME49_239620
   KEGG R00183

49. ATP + Adenosine <=> ADP + AMP, EC 2.7.1.74, 2.7.1.20
   Adenosine + ATP <-> AMP + ADP  (inside)
   Genes: TGME49_250880
   KEGG R00185

50. ATP + 1-(5-Phospho-D-ribosyl)-5-amino-4-imidazolecarboxylate + L-Aspartate <=> ADP + Orthophosphate + 1-(5'-Phosphoribosyl)-5-amino-4-(N-succinocarboxamide)-imidazole, EC 6.3.2.6
   L-Aspartate + ATP + 1-(5-Phospho-D-ribosyl)-5-amino-4-imidazolecarboxylate <-> ADP + Orthophosphate + 1-(5'-Phosphoribosyl)-5-amino-4-(N-succinocarboxamide)-imidazole  (inside)
   Genes: TGME49_290620 or TGME49_239050 or TGME49_321410 or TGME49_217360 or TGME49_244470 or TGME49_240220 or TGME49_225028 or TGME49_242790
   KEGG R04591

51. 1-(5'-Phosphoribosyl)-5-amino-4-(N-succinocarboxamide)-imidazole <=> Fumarate + 1-(5'-Phosphoribosyl)-5-amino-4-imidazolecarboxamide, EC 4.3.2.2
   1-(5'-Phosphoribosyl)-5-amino-4-(N-succinocarboxamide)-imidazole <-> 1-(5'-Phosphoribosyl)-5-amino-4-imidazolecarboxamide + Fumarate  (inside)
   Genes: TGME49_263190
   KEGG R04559

52. N6-(1,2-Dicarboxyethyl)-AMP <=> Fumarate + AMP, EC 4.3.2.2
   N6-(1,2-Dicarboxyethyl)-AMP <-> AMP + Fumarate  (inside)
   Genes: TGME49_263190
   KEGG R01083

53. dAMP + H2O <=> Deoxyadenosine + Orthophosphate, EC 3.1.3.89, 3.1.3.5
   H2O + dAMP <-> Deoxyadenosine + Orthophosphate  (inside)
   Genes: TGME49_309290 or TGME49_216810 or TGME49_239620
   KEGG R02088

54. dGMP + H2O <=> Deoxyguanosine + Orthophosphate, EC 3.1.3.89, 3.1.3.5
   dGMP + H2O <-> Orthophosphate + Deoxyguanosine  (inside)
   Genes: TGME49_216810 or TGME49_309290 or TGME49_239620
   KEGG R01968

55. AMP + H2O <=> IMP + Ammonia, EC 3.5.4.6, 3.5.4.17
   H2O + AMP <-> Ammonia + IMP  (inside)
   Genes: TGME49_234280
   KEGG R00181

56. IDP + H2O <=> IMP + Orthophosphate, EC 3.6.1.6, 3.6.1.5, 3.6.1.64
   H2O + IDP <-> Orthophosphate + IMP  (inside)
   Genes: TGME49_299250 or TGME49_310810 or TGME49_259960 or TGME49_307800
   KEGG R00961

57. IMP + H2O <=> Inosine + Orthophosphate, EC 3.1.3.99, 3.1.3.5
   H2O + IMP <-> Inosine + Orthophosphate  (inside)
   Genes: TGME49_239620 or TGME49_216810 or TGME49_222710
   KEGG R01126

58. GTP + IMP + L-Aspartate <=> GDP + Orthophosphate + N6-(1,2-Dicarboxyethyl)-AMP, EC 6.3.4.4
   L-Aspartate + GTP + IMP <-> N6-(1,2-Dicarboxyethyl)-AMP + GDP + Orthophosphate  (inside)
   Genes: TGME49_279450
   KEGG R01135

59. ATP + Sulfate <=> Diphosphate + Adenylyl sulfate, EC 2.7.7.4
   ATP + Sulfate <-> Diphosphate + Adenylyl sulfate  (inside)
   Genes: TGME49_282230
   KEGG R00529

60. ATP + AMP <=> 2 ADP, EC 2.7.4.3
   AMP + ATP <-> 2 ADP  (inside)
   Genes: TGME49_258640 or TGME49_224900 or TGME49_233400 or TGME49_288320
   KEGG R00127

61. ITP + H2O <=> IDP + Orthophosphate, EC 3.6.1.5, 3.6.1.73
   H2O + ITP <-> Orthophosphate + IDP  (inside)
   Genes: TGME49_299250 or TGME49_307800
   KEGG R00719

62. ATP + IDP <=> ADP + ITP, EC 2.7.4.6
   ATP + IDP <-> ITP + ADP  (inside)
   Genes: TGME49_295350 or TGME49_230460 or TGME49_257740 or TGME49_269035 or TGME49_202210 or TGME49_307603
   KEGG R00722